A KEGG organism pathway
Organism: Fusobacterium vincentii 3_1_27 (Prokaryotes > Bacteria > Fusobacteriota > Fusobacterium)
Genes are placed on KEGG's reference pathway by orthology. The organism may not use every step.
Only part of this genome's gene assignments is listed here.

Genes:
* HMPREF0405_00178: arsenite-activated ATPase ArsA [K01551; EC 7.3.2.7, 7.3.-.-]
* HMPREF0405_00179: arsenite-activated ATPase ArsA [K01551; EC 7.3.2.7, 7.3.-.-]
* HMPREF0405_00083: protein translocase subunit secA [K03070; EC 7.4.2.8]
* HMPREF0405_00413: signal peptidase I [K03100; EC 3.4.21.89]
* HMPREF0405_01547: lipoprotein signal peptidase [K03101; EC 3.4.23.36]
* HMPREF0405_01936: signal recognition particle protein [K03106; EC 3.6.5.4]

Name of this pathway: Protein export - Fusobacterium vincentii 3_1_27
KEGG pathway fnt03060
Class: Genetic Information Processing > Folding, sorting and degradation
